Sulfur relay system - Acinetobacter baumannii AB5075-UW
KEGG pathway aban04122
Organism: Acinetobacter baumannii AB5075-UW (Prokaryotes > Bacteria > other Gammaproteobacteria > Acinetobacter)
Derived from the reference map by orthology, which does not show that the pathway is active here.
Class: Genetic Information Processing > Folding, sorting and degradation

Interactions and regulation (reference wiring, genes placed by orthology)
  iscS activates ABUW_0102 [TST].
  iscS activates sirA/ABUW_1376 [tusA].
  sirA/ABUW_1376 [tusA] activates tusD.
  tusD activates ABUW_1717 [tusE].
  ABUW_1717 [tusE] activates trmU by binding.
  iscS activates ABUW_1576 [moeB].

Genes
  iscS (ABUW_2202): (GenBank) cysteine desulfurase IscS [K04487; EC 2.8.1.7]
  ABUW_0102: hypothetical protein [K01011; EC 2.8.1.1, 2.8.1.2]
  ABUW_1376: hypothetical protein [K04085; EC 2.8.1.-]
  sirA (ABUW_3504): (GenBank) sulfurtransferase TusA [K04085; EC 2.8.1.-]
  tusD (ABUW_1720): (GenBank) sulfur relay protein TusD/DsrE [K07235; EC 2.8.1.-]
  ABUW_1717: DsrC family protein [K11179; EC 2.8.1.-]
  trmU (ABUW_1124): (GenBank) tRNA (5-methylaminomethyl-2-thiouridylate)-methyltransferase [K00566; EC 2.8.1.13]
  moaE (ABUW_1711): (GenBank) molybdopterin converting factor, subunit 2 [K03635; EC 2.8.1.12]
  moaA (ABUW_1709): (GenBank) molybdenum cofactor biosynthesis protein A [K03639; EC 4.1.99.22]
  ABUW_1576: molybdopterin biosynthesis protein [K21029; EC 2.7.7.80]
  thiS (ABUW_1373): (GenBank) thiamine biosynthesis protein ThiS [K03154]
